Path2Models BMID000000141804: Various types of N-glycan biosynthesis
Organism: Sulfurimonas autotrophica (strain ATCC BAA-671 / DSM 16294 / JCM 11897 / OK10)
1 reaction and 1 gene.
The model assigns no subsystems; reactions are grouped by the KEGG pathway of their KEGG reaction, so a group may be only a fragment of its pathway. Arrows are two-way because the pipeline did not curate directions.

- Dolichyl diphosphate + MNXM9288 <-> Protein asparagine + MNXM9308 in the intracellular. R05976_c (EC 2.4.99.18), encoded by Saut_1513.